Amino sugar and nucleotide sugar metabolism in Prevotella bivia DSM 20514
Subsystem of 868129.3 (emmamglass/bacterialvaginosis_interactions), a genome-scale metabolic model of Prevotella bivia DSM 20514. It holds 12 reactions and 16 genes.
The model file names no subsystems; reactions are grouped by the subsystem or pathway that their identifiers have in BiGG, VMH, KEGG or MetaCyc, so a group may be only a fragment of its pathway.
Identifiers like pfus:ADJ77_07825 are KEGG genes, often of other species, which seem to stand in for this genome's matching genes.

1. UDP-N-acetylmuramate:NADP+ oxidoreductase (rxn02285_c), EC 1.1.1.158, 1.3.1.98
   NADP + UDP-MurNAc <=> NADPH + UDP-N-acetylglucosamine enolpyruvate + H+  (cytosol)
   Genes: pfus:ADJ77_07825

2. UDP-N-acetylmuramate:NADP+ oxidoreductase (rxn02284_c), EC 1.1.1.158, 1.3.1.98
   NAD + UDP-MurNAc <=> NADH + H+ + UDP-N-acetylglucosamine enolpyruvate  (cytosol)
   Genes: pfus:ADJ77_07825

3. Udp-4-Amino-4,6-Dideoxy-N-Acetyl-Beta-L-Altrosamine:2-Oxoglutarate Aminotransferase (rxn16666_c), EC 2.6.1.92
   UDP-2-acetamido-4-amino-2,4,6-trideoxy-beta-L-altrose + 2-Oxoglutarate <=> UDP-2-acetamido-2,6-dideoxy-beta-L-arabino-4-hexulose + L-Glutamate  (cytosol)
   Genes: clt:CM240_1652

4. Udp-N-Acetylglucosamine Hydro-Lyase (Inverting; Udp-2-Acetamido-2,6-Dideoxy-Beta-L-Arabino-Hexos-4-Ulose-Forming) (rxn16543_c), EC 4.2.1.115
   UDP-N-acetylglucosamine => UDP-2-acetamido-2,6-dideoxy-beta-L-arabino-4-hexulose + H2O  (cytosol)
   Genes: bmur:ABE28_012595 or dal:Dalk_0626

5. chitobiose N-acetylglucosaminohydrolase (rxn15005_c), EC 3.2.1.52
   Chitobiose + H2O <=> 2 N-Acetyl-beta-D-glucosamine  (cytosol)
   Genes: pmz:HMPREF0659_A6443 or sor:SOR_1642 or poc:NCTC13071_00186 or mrub:DEO27_011505

6. Udp-4-Deoxy-4-Formamido-L-Arabinose:Undecaprenyl-Phosphate 4-Deoxy-4-Formamido-L-Arabinosyltransferase (rxn07476_c), EC 2.4.2.-, 2.7.8.30
   UDP-L-Ara4FN + H+ + Undecaprenylphosphate <=> Undecaprenyl phosphate alpha-L-Ara4FN + UDP  (cytosol)
   Genes: cpor:BED41_13805 or dao:Desac_2864

7. Phosphoenolpyruvate:Udp-N-Acetyl-D-Glucosamine 1-Carboxyvinyl-Transferase (rxn00461_c), EC 2.5.1.7
   UDP-N-acetylglucosamine + Phosphoenolpyruvate => UDP-N-acetylglucosamine enolpyruvate + Phosphate  (cytosol)
   Genes: pfus:ADJ77_05135

8. N-Acetylmuramate 6-Phosphate Hydro-Lyase (N-Acetyl-D-Glucosamine 6-Phosphate Forming) (rxn15745_c), EC 4.2.1.126
   2-acetamido-3-O-[(1R)-1-carboxylatoethyl]-2-deoxy-6-O-phosphonato-beta-D-glucopyranose + H2O <=> N-Acetyl-D-glucosamine 6-phosphate + D-Lactate  (cytosol)
   Genes: bhf:C3V43_10870

9. UDP-N-acetyl-D-glucosamine 2-epimerase (rxn00297_c), EC 5.1.3.14
   UDP-N-acetylglucosamine <=> UDP-N-acetyl-D-mannosamine  (cytosol)
   Genes: pmz:HMPREF0659_A5505

10. N-Acetyl-D-glucosamine amidohydrolase (rxn00891_c), EC 3.5.1.33
   N-Acetyl-D-glucosamine + H2O <=> GLUM + Acetate  (cytosol)

11. Atp:D-Glucosamine 6-Phosphotransferase (rxn31936_c), EC 2.7.1.1, 2.7.1.8
   GLUM + ATP <=> D-Glucosamine phosphate + ADP + H+  (cytosol)
   Genes: pje:CRM71_03515

12. D-Glucosamine-6-Phosphate Aminohydrolase (Ketol Isomerizing) (rxn15061_c), EC 3.5.99.6
   H2O + D-Glucosamine phosphate <=> NH3 + 6-O-phosphonato-beta-D-fructofuranose  (cytosol)
   Genes: peo:AS203_02655 or peo:AS203_02660